iML1515_NMN_GAPN_anaerobic (SystemsBioinformatics/CatProductsAnalysis): glycerol degradation I
Organism: Escherichia coli str. K-12 substr. MG1655
1 reaction.
The model file names no subsystems; reactions are grouped by the subsystem or pathway that their identifiers have in BiGG, VMH, KEGG or MetaCyc, so a group may be only a fragment of its pathway.

Boundary reactions, extracellular space, leaves the system: Glycerol.